lipid IVA biosynthesis (P. gingivalis) in an organism or community that the file does not name
Subsystem of YL27 (AGStecher/OMM12-Resource), a genome-scale metabolic model of an organism or community that the file does not name. It holds 6 reactions and 6 genes.

1. (R)-3-Hydroxytetradecanoly-[acyl-carrier-protein]:UDP-N-acetyl-glucosamine 3-O-(3-hydroxytetradecanoyl)transferase, EC 2.3.1.129
   UDP-N-acetylglucosamine + HMA => UDP-3-O-(beta-hydroxymyristoyl)-N-acetylglucosamine + ACP  (cytosol)
   Genes: QQR08902_1

2. UDP-3-O-[(3R)-3-hydroxymyristoyl]-N-acetylglucosamine amidohydrolase, EC 3.5.1.108
   H2O + UDP-3-O-(beta-hydroxymyristoyl)-N-acetylglucosamine <=> Acetate + UDP-3-O-(beta-hydroxymyristoyl)-D-glucosamine  (cytosol)
   Genes: QQR08901_1

3. (3R)-3-hydroxymyristoyl-[acyl-carrier protein]:UDP-3-O-[(3R)-3-hydroxymyristoyl]-alpha-D-glucosamine N-acetyltransferase, EC 2.3.1.191
   UDP-3-O-(beta-hydroxymyristoyl)-D-glucosamine + HMA => H+ + UDP-2,3-bis(3-hydroxytetradecanoyl)glucosamine + ACP  (cytosol)
   Genes: QQR10470_1

4. UDP-2,3-bis[(3R)-3-hydroxymyristoyl]-alpha-D-glucosamine 2,3-bis[(3R)-3-hydroxymyristoyl]-beta-D-glucosaminyl 1-phosphate phosphohydrolase, EC 3.6.1.54
   H2O + UDP-2,3-bis(3-hydroxytetradecanoyl)glucosamine => 2 H+ + UMP + Lipid X  (cytosol)
   Genes: QQR08671_1

5. UDP-2,3-bis(3-hydroxytetradecanoyl)glucosamine:2,3-bis-(3-hydroxytetradecanoyl)-alpha-D-glucosaminyl-1-phosphate 2,3-bis(3-hydroxytetradecanoyl)-glucosaminyltransferase, EC 2.4.1.182
   UDP-2,3-bis(3-hydroxytetradecanoyl)glucosamine + Lipid X <=> UDP + Lipid A disaccharide  (cytosol)
   Genes: QQR08529_1

6. ATP:2,3,2',3'-tetrakis(3-hydroxytetradecanoyl)-D-glucosaminyl-beta-D-1,6-glucosaminyl-alpha-phosphate 4-O'-phosphotransferase, EC 2.7.1.130
   ATP + Lipid A disaccharide => H+ + ADP + Lipid IV(A)  (cytosol)
   Genes: QQR08750_1

Genes: QQR08671_1, QQR08901_1, QQR08529_1, QQR08750_1, QQR10470_1, QQR08902_1